Glyoxylate and dicarboxylate metabolism in an organism or community that the file does not name
Subsystem of SRR9205813.asm1 (Gibbons-Lab/2021_microbiome_course_data), a genome-scale metabolic model of an organism or community that the file does not name. It holds 4 reactions and 5 genes.
The model file names no subsystems; reactions are grouped by the subsystem or pathway that their identifiers have in BiGG, VMH, KEGG or MetaCyc, so a group may be only a fragment of its pathway.

reaction | equation | compartment | EC | gene rule | PMID
DDPGA: 2-dehydro-3-deoxy-phosphogluconate aldolase | 4 Hydroxy 2 oxoglutarate <-> Glyoxylate + Pyruvate | cytosol | 4.1.3.16, 4.1.3.42 | k141_22_3 | -
GLXO1: Glyoxylate oxidase | Glyoxylate + H2O + NAD+ -> 2 H+ + NADH + Oxalate | cytosol | - | k141_66_38 | -
SPT_syn: Serine-glyoxilate aminotransferase | Glyoxylate + L-Serine <-> Glycine + Hydroxypyruvate | cytosol | 2.6.1.45 | - | -
HBCHLR: (3R)-3-Hydroxybutanoyl-CoA hydro-lyase | (R)-3-Hydroxybutyryl-CoA <-> Crotonoyl-CoA + H2O | cytosol | 4.2.1.55 | k141_0_148 or k141_62_296 or k141_62_69 | -